One subsystem of Leptolyngbya_sp.O-77 (paromita98/RECONSTRUCTION-OF-GENOME-SCALE-METABOLIC-MODEL), a genome-scale metabolic model of an organism or community that the file does not name: 7 reactions and 4 genes.

1. L-Aspartate:2-oxoglutarate aminotransferase, EC 2.6.1.1
   2-Oxoglutarate + L-Aspartate <=> L-Glutamate + Oxaloacetate  (cytosol)
   Genes: NZ_AP017367_1_1030362_1029211
   KEGG R00355; MetaNetX MNXR96079

2. L-Phenylalanine:2-oxoglutarate aminotransferase, EC 2.6.1.1, 2.6.1.57, 2.6.1.27
   2-Oxoglutarate + L-Phenylalanine <=> L-Glutamate + Phenylpyruvate  (cytosol)
   Genes: NZ_AP017367_1_1030362_1029211 or NZ_AP017367_1_4654066_4652891 or NZ_AP017367_1_504158_505339
   MetaNetX MNXR102631

3. L-Tyrosine:2-oxoglutarate aminotransferase, EC 2.6.1.1
   2-Oxoglutarate + L-Tyrosine <=> L-Glutamate + p-hydroxyphenylpyruvate  (cytosol)
   Genes: NZ_AP017367_1_1030362_1029211 or NZ_AP017367_1_4654066_4652891 or NZ_AP017367_1_504158_505339
   KEGG R00734; MetaNetX MNXR105000

4. L-Cysteine:2-oxoglutarate aminotransferase, EC 2.6.1.1
   2-Oxoglutarate + L-Cysteine <=> L-Glutamate + Mercaptopyruvate  (cytosol)
   Genes: NZ_AP017367_1_1030362_1029211 or NZ_AP017367_1_2435402_2436535
   KEGG R00895, R00896; MetaNetX MNXR96990

5. L-Cysteate:2-oxoglutarate aminotransferase, EC 2.6.1.1
   2-Oxoglutarate + L-Cysteate <=> L-Glutamate + 3-Sulfopyruvate  (cytosol)
   Genes: NZ_AP017367_1_1030362_1029211
   KEGG R02433; MetaNetX MNXR95161

6. 3-Sulfino-L-alanine:2-oxoglutarate aminotransferase, EC 2.6.1.1
   2-Oxoglutarate + 3-Sulfinoalanine <=> L-Glutamate + 3-Sulfinopyruvate  (cytosol)
   Genes: NZ_AP017367_1_1030362_1029211
   KEGG R02619; MetaNetX MNXR107620

7. L-erythro-4-Hydroxyglutamate:2-oxoglutarate aminotransferase, EC 2.6.1.1
   2-Oxoglutarate + (2S,4R)-2-amino-4-hydroxypentanedioate <=> L-Glutamate + (2R)-2-hydroxy-4-oxopentanedioate  (cytosol)
   Genes: NZ_AP017367_1_1030362_1029211

Genes: NZ_AP017367_1_1030362_1029211, NZ_AP017367_1_4654066_4652891, NZ_AP017367_1_504158_505339, NZ_AP017367_1_2435402_2436535

Subsystem: coenzyme M biosynthesis II